Alanine, aspartate and glutamate metabolism in Psychrobacter cryohalolentis
Subsystem of Psychrobacter_cryohalolentis_S28_bc23_testmultiplegenomes (TheMEMOLab/SalmonMicrobialGenomeAtlas_SMGA), a genome-scale metabolic model of Psychrobacter cryohalolentis. It holds 18 reactions and 29 genes.
The model file names no subsystems; reactions are grouped by the subsystem or pathway that their identifiers have in BiGG, VMH, KEGG or MetaCyc, so a group may be only a fragment of its pathway.

1. Carbon dioxide ammonia ligase ADP forming carbamate phosphorylating (R_rxn00113), EC 6.3.4.16, 6.3.4.16-
   2 ATP + H2O + CO2 + Ammonium → 3 H+ + 2 ADP + Phosphate + Carbamoyl phosphate  (cytosol)
   Genes: Psychrobacter_cryohalolentis_S28_bc23__testmultiplegenomes.RAST.CDS.2029 or Psychrobacter_cryohalolentis_S28_bc23__testmultiplegenomes.RAST.CDS.2030

2. L Asparagine amidohydrolase (R_rxn00342), EC 3.5.1.1, 3.5.1.38
   H2O + L-Asparagine → Ammonium + L-Aspartate  (cytosol)
   Genes: Psychrobacter_cryohalolentis_S28_bc23__testmultiplegenomes.RAST.CDS.1704

3. L Aspartate 2 oxoglutarate aminotransferase (R_rxn00260), EC 2.6.1.1
   2-Oxoglutarate + L-Aspartate ⇌ L-Glutamate + Oxaloacetate  (cytosol)
   Genes: Psychrobacter_cryohalolentis_S28_bc23__testmultiplegenomes.RAST.CDS.1332 or Psychrobacter_cryohalolentis_S28_bc23__testmultiplegenomes.RAST.CDS.1694 or Psychrobacter_cryohalolentis_S28_bc23__testmultiplegenomes.RAST.CDS.1227

4. L Glutamate NADP plus oxidoreductase transaminating (R_rxn00085), EC 1.4.1.13
   NADP+ + 2 L-Glutamate ⇌ H+ + NADPH + 2-Oxoglutarate + L-Glutamine  (cytosol)
   Genes: (Psychrobacter_cryohalolentis_S28_bc23__testmultiplegenomes.RAST.CDS.1377 or Psychrobacter_cryohalolentis_S28_bc23__testmultiplegenomes.RAST.CDS.2339) and Psychrobacter_cryohalolentis_S28_bc23__testmultiplegenomes.RAST.CDS.2338

5. L glutamate NAD plus oxidoreductase deaminating (R_rxn00182), EC 1.4.1.2, 1.4.1.3, 1.4.1.4
   H2O + NAD+ + L-Glutamate ⇌ H+ + Ammonium + NADH + 2-Oxoglutarate  (cytosol)
   Genes: Psychrobacter_cryohalolentis_S28_bc23__testmultiplegenomes.RAST.CDS.1518

6. L Glutamate NADP plus oxidoreductase deaminating (R_rxn00184), EC 1.4.1.3, 1.4.1.4
   H2O + NADP+ + L-Glutamate ⇌ H+ + Ammonium + NADPH + 2-Oxoglutarate  (cytosol)
   Genes: (Psychrobacter_cryohalolentis_S28_bc23__testmultiplegenomes.RAST.CDS.1377 or Psychrobacter_cryohalolentis_S28_bc23__testmultiplegenomes.RAST.CDS.2339) or Psychrobacter_cryohalolentis_S28_bc23__testmultiplegenomes.RAST.CDS.2338 or Psychrobacter_cryohalolentis_S28_bc23__testmultiplegenomes.RAST.CDS.2096

7. L Alanine 2 oxoglutarate aminotransferase (R_rxn00191), EC 2.6.1.2
   2-Oxoglutarate + L-Alanine ⇌ Pyruvate + L-Glutamate  (cytosol)
   Genes: Psychrobacter_cryohalolentis_S28_bc23__testmultiplegenomes.RAST.CDS.759

8. L Glutamate ammonia ligase ADP forming (R_rxn00187), EC 6.3.1.2
   ATP + Ammonium + L-Glutamate → H+ + ADP + Phosphate + L-Glutamine  (cytosol)
   Genes: Psychrobacter_cryohalolentis_S28_bc23__testmultiplegenomes.RAST.CDS.1558 or Psychrobacter_cryohalolentis_S28_bc23__testmultiplegenomes.RAST.CDS.896

9. L Glutamine amidohydrolase (R_rxn00189), EC 3.5.1.2, 3.5.1.38, 6.3.5.4
   H2O + L-Glutamine → Ammonium + L-Glutamate  (cytosol)
   Genes: Psychrobacter_cryohalolentis_S28_bc23__testmultiplegenomes.RAST.CDS.1459 or Psychrobacter_cryohalolentis_S28_bc23__testmultiplegenomes.RAST.CDS.904 or Psychrobacter_cryohalolentis_S28_bc23__testmultiplegenomes.RAST.CDS.324 or Psychrobacter_cryohalolentis_S28_bc23__testmultiplegenomes.RAST.CDS.905

10. S 1 pyrroline 5 carboxylate NADP plus oxidoreductase (R_rxn00504), EC 1.5.1.12
   2 H2O + NADP+ + 1-Pyrroline-5-carboxylate ⇌ H+ + NADPH + L-Glutamate  (cytosol)
   Genes: Psychrobacter_cryohalolentis_S28_bc23__testmultiplegenomes.RAST.CDS.1259 or Psychrobacter_cryohalolentis_S28_bc23__testmultiplegenomes.RAST.CDS.1260

11. L glutamine D fructose 6 phosphate isomerase deaminating (R_rxn00555), EC 2.6.1.16
   L-Glutamine + D-Fructose 6-phosphate ⇌ L-Glutamate + D-Glucosamine 6-phosphate  (cytosol)
   Genes: Psychrobacter_cryohalolentis_S28_bc23__testmultiplegenomes.RAST.CDS.2567

12. 4 aminobutanoate 2 oxoglutarate aminotransferase (R_rxn01204), EC 2.6.1.19
   2-Oxoglutarate + 4-Aminobutanoate ⇌ L-Glutamate + Succinic semialdehyde  (cytosol)
   Genes: Psychrobacter_cryohalolentis_S28_bc23__testmultiplegenomes.RAST.CDS.889

13. Succinate semialdehyde NAD plus oxidoreductase (R_rxn00508), EC 1.2.1.16, 1.2.1.24
   H2O + NAD+ + Succinic semialdehyde → 2 H+ + NADH + Succinate  (cytosol)
   Genes: Psychrobacter_cryohalolentis_S28_bc23__testmultiplegenomes.RAST.CDS.891 or Psychrobacter_cryohalolentis_S28_bc23__testmultiplegenomes.RAST.CDS.2009

14. Succinate semialdehyde NADP plus oxidoreductase (R_rxn00509), EC 1.2.1.16, 1.2.1.79
   H2O + NADP+ + Succinic semialdehyde → 2 H+ + NADPH + Succinate  (cytosol)
   Genes: Psychrobacter_cryohalolentis_S28_bc23__testmultiplegenomes.RAST.CDS.888

15. L Aspartic acid oxygen oxidoreductase deaminating (R_rxn00262), EC 1.4.3.16, 1.4.3.2
   H2O + O2 + L-Aspartate → Hydrogen peroxide + Ammonium + Oxaloacetate  (cytosol)
   Genes: Psychrobacter_cryohalolentis_S28_bc23__testmultiplegenomes.RAST.CDS.670

16. L Aspartate ammonia lyase (R_rxn00347), EC 3.5.1.38, 4.3.1.1
   L-Aspartate ⇌ Ammonium + Fumarate  (cytosol)
   Genes: Psychrobacter_cryohalolentis_S28_bc23__testmultiplegenomes.RAST.CDS.1535

17. 2 Nomega L argininosuccinate arginine lyase fumarate forming (R_rxn00802), EC 4.3.2.1
   N(omega)-(L-Arginino)succinate ⇌ Fumarate + L-Arginine  (cytosol)
   Genes: Psychrobacter_cryohalolentis_S28_bc23__testmultiplegenomes.RAST.CDS.98

18. L Citrulline L aspartate ligase AMP forming (R_rxn01434), EC 6.3.4.5
   ATP + L-Aspartate + L-Citrulline → 2 H+ + Diphosphate + AMP + N(omega)-(L-Arginino)succinate  (cytosol)
   Genes: Psychrobacter_cryohalolentis_S28_bc23__testmultiplegenomes.RAST.CDS.2015